allOutput (diCenzo-GC/S_meliloti_pSymA_swapping): Riboflavin metabolism
Organism: an organism or community that the file does not name
9 reactions and 7 genes.
The model file names no subsystems; reactions are grouped by the subsystem or pathway that their identifiers have in BiGG, VMH, KEGG or MetaCyc, so a group may be only a fragment of its pathway.

1. pyrimidine phosphatase (rxn05039_c0), EC 3.1.3.-, 3.1.3.104
   H2O + 5-Amino-6--5-phosphoribitylaminouracil => H+ + Phosphate + 4--1-D-Ribitylamino-5-aminouracil  (cytosol)
   Genes: unknown gene

2. 6,7-Dimethyl-8-(1-D-ribityl)lumazine:6,7-dimethyl-8-(1-D-ribityl) (rxn03080_c0), EC 2.5.1.78
   4--1-D-Ribitylamino-5-aminouracil + 3-4-dihydroxy-2-butanone4-phosphate <=> 2 H2O + H+ + Phosphate + 6-7-Dimethyl-8--1-D-ribityllumazine  (cytosol)
   Genes: Annotated_BL225C.CDS.9177 or Annotated_BL225C.CDS.7981

3. 6,7-Dimethyl-8-(1-D-ribityl)lumazine:6,7-dimethyl-8-(1-D-ribityl) (rxn00048_c0), EC 2.5.1.9
   2 6-7-Dimethyl-8--1-D-ribityllumazine => Riboflavin + 4--1-D-Ribitylamino-5-aminouracil  (cytosol)
   Genes: Annotated_BL225C.CDS.7977

4. ATP:riboflavin 5'-phosphotransferase (rxn00392_c0), EC 2.7.1.26
   Riboflavin + ATP <=> ADP + FMN  (cytosol)
   Genes: Annotated_BL225C.CDS.7553 and Annotated_BL225C.CDS.7553

5. ATP:FMN adenylyltransferase (rxn00122_c0), EC 2.7.7.2
   ATP + FMN => FAD + PPi  (cytosol)
   Genes: Annotated_BL225C.CDS.7553 and Annotated_BL225C.CDS.7553

6. GTP 7,8-8,9-dihydrolase (pyrophosphate-forming) (rxn00300_c0), EC 3.5.4.25
   3 H2O + GTP => PPi + H+ + Formate + 2,5-Diamino-6-(5'-phosphoribosylamino)-4-pyrimidineone  (cytosol)
   Genes: Annotated_BL225C.CDS.7659

7. 2,5-Diamino-6-hydroxy-4-(5-phosphoribosylamino)-pyrimidine (rxn02475_c0), EC 3.5.4.26
   H2O + H+ + 2,5-Diamino-6-(5'-phosphoribosylamino)-4-pyrimidineone => NH3 + 5-Amino-6--5-phosphoribosylaminouracil  (cytosol)
   Genes: (Annotated_BL225C.CDS.7976 and Annotated_BL225C.CDS.7976) or Annotated_BL225C.CDS.9550

8. 5-amino-6-(5-phosphoribitylamino)uracil:NADP+ 1'-oxidoreductase (rxn02474_c0), EC 1.1.1.193
   NADP + 5-Amino-6--5-phosphoribitylaminouracil <=> NADPH + H+ + 5-Amino-6--5-phosphoribosylaminouracil  (cytosol)
   Genes: Annotated_BL225C.CDS.7976

9. 3,4-Dihydroxy-2-butanone 4-phosphate synthase (rxn05040_c0), EC 4.1.99.12
   D-Ribulose5-phosphate => H+ + Formate + 3-4-dihydroxy-2-butanone4-phosphate  (cytosol)
   Genes: Annotated_BL225C.CDS.7659 and Annotated_BL225C.CDS.7659

Genes: Annotated_BL225C.CDS.7977, Annotated_BL225C.CDS.7553, Annotated_BL225C.CDS.7659, Annotated_BL225C.CDS.7976, Annotated_BL225C.CDS.9550, Annotated_BL225C.CDS.9177, Annotated_BL225C.CDS.7981